KBase model GCF_001620305.1: genome-scale metabolic model of Rhodococcoides fascians D188

The model has 1316 reactions, 1174 metabolites and 1043 genes. Metabolites by compartment: cytosol 1071, extracellular space 103.
The model file names no subsystems; reactions are grouped by the subsystem or pathway that their identifiers have in BiGG, VMH, KEGG or MetaCyc, so a group may be only a fragment of its pathway.

Subsystems (reactions, genes):
- Reactions with no subsystem: 236, 254
- Exchange and demand reactions: 106, 0
- Glycerophospholipid metabolism: 91, 19
- Transport: 65, 90
- Purine metabolism: 53, 56
- Pyrimidine metabolism: 40, 37
- Transport, Inner Membrane: 38, 51
- Porphyrin and chlorophyll metabolism: 37, 26
- Fatty acid biosynthesis: 36, 48
- Valine, leucine and isoleucine degradation: 26, 52
- Glycine, serine and threonine metabolism: 23, 40
- Arginine and proline metabolism: 22, 31
- Glycolysis / Gluconeogenesis: 19, 38
- Phenylalanine, tyrosine and tryptophan biosynthesis: 19, 19
- Fatty acid elongation: 18, 26
- Ubiquinone and other terpenoid-quinone biosynthesis: 17, 16
- Alanine, aspartate and glutamate metabolism: 17, 33
- Lipopolysaccharide biosynthesis: 16, 0
- Pentose phosphate pathway: 15, 23
- Cysteine and methionine metabolism: 14, 13
- Folate biosynthesis: 13, 10
- Inorganic Ion Transport and Metabolism: 13, 28
- Terpenoid backbone biosynthesis: 13, 8
- Histidine metabolism: 12, 20
- Nicotinate and nicotinamide metabolism: 12, 15
- Pyruvate metabolism: 11, 12
- Oxidative Phosphorylation: 11, 22
- Pantothenate and CoA biosynthesis: 11, 11
- Citrate cycle (TCA cycle): 10, 8
- Phenylalanine metabolism: 10, 18
- Valine, leucine and isoleucine biosynthesis: 10, 13
- Amino sugar and nucleotide sugar metabolism: 10, 14
- Lipopolysaccharide Biosynthesis / Recycling: 10, 0
- Pentose and glucuronate interconversions: 9, 10
- Riboflavin metabolism: 9, 6
- Glyoxylate and dicarboxylate metabolism: 9, 22
- Starch and sucrose metabolism: 8, 6
- Lysine biosynthesis: 8, 6
- Cofactor and Prosthetic Group Biosynthesis: 7, 12
- Peptidoglycan biosynthesis: 7, 6
- Vitamin B6 metabolism: 7, 8
- Propanoate metabolism: 7, 8
- Thiamine metabolism: 7, 6
- One carbon pool by folate: 7, 9
- Fatty Acid Degradation: 7, 30
- Galactose metabolism: 7, 13
- Benzoate degradation: 6, 11
- beta-Alanine metabolism: 6, 26
- Streptomycin biosynthesis: 5, 7
- Tyrosine metabolism: 5, 4
- Tryptophan metabolism: 5, 7
- Ascorbate and aldarate metabolism: 5, 3
- Nitrogen metabolism: 5, 10
- Fructose and mannose metabolism: 5, 7
- Alternate Carbon Metabolism: 5, 3
- Sulfur metabolism: 4, 5
- Lysine degradation: 4, 16
- Biotin metabolism: 4, 6
- Carotenoid biosynthesis: 3, 1
- Methane metabolism: 3, 4
- Taurine and hypotaurine metabolism: 3, 4
- Transport, Vacuolar: 3, 2
- Inositol phosphate metabolism: 3, 2
- Carbon fixation in photosynthetic organisms: 3, 8
- Citric Acid Cycle: 3, 5
- D-Glutamine and D-glutamate metabolism: 3, 3
- Glutathione metabolism: 3, 10
- Synthesis and degradation of ketone bodies: 3, 9
- Glycerolipid metabolism: 3, 15
- Biosynthesis of siderophore group nonribosomal peptides: 2, 3
- catechol degradation to beta-ketoadipate: 2, 2
- Aminobenzoate degradation: 2, 4
- Transport, Outer Membrane Porin: 2, 4
- Butanoate metabolism: 2, 25
- superpathway of chorismate metabolism: 2, 1
- L-idonate degradation: 2, 1
- adenosylcobalamin biosynthesis II (aerobic): 2, 2
- D-Alanine metabolism: 2, 1
- aerobic respiration I (cytochrome c): 2, 8
- long-chain fatty acid activation: 2, 21
- Transport, extracellular: 2, 1
- Lipid A-core biosynthesis (E. coli K-12): 2, 0
- Cysteine Metabolism: 1, 2
- (aminomethyl)phosphonate degradation: 1, 1
- Methionine Metabolism: 1, 1
- Purine and Pyrimidine Biosynthesis: 1, 1
- Cyanoamino acid metabolism: 1, 2
- Vitamin B12 metabolism: 1, 1
- glycerol degradation I: 1, 1
- Teichoic acid biosynthesis: 1, 1
- superpathway of phospholipid biosynthesis I (bacteria): 1, 1
- Peptidoglycan Metabolism: 1, 2
- 1,3-propanediol biosynthesis (engineered): 1, 1
- Naphthalene degradation: 1, 1
- superoxide radicals degradation: 1, 1
- TCA cycle VII (acetate-producers): 1, 1
- Oxidoreduction of electron transfer metabolites: 1, 13
- Lipids: 1, 2
- glycerol degradation V: 1, 1
- formaldehyde oxidation II (glutathione-dependent): 1, 1
- heterolactic fermentation: 1, 2
- ATP biosynthesis: 1, 5
- acetoin degradation: 1, 2
- ophiobolin F biosynthesis: 1, 1
- enterobacterial common antigen biosynthesis: 1, 1
- Quinone Biosynthesis: 1, 1
- pyruvate fermentation to hexanol (engineered): 1, 2
- pyruvate to cytochrome bo oxidase electron transfer: 1, 1
- L-valine degradation I: 1, 2
- Valine, leucine, and isoleucine metabolism: 1, 8
- Carbon fixation pathways in prokaryotes: 1, 4
- superpathway of cytosolic glycolysis (plants), pyruvate dehydrogenase and TCA cycle: 1, 1
- Channel-type facilitator: 1, 4
- Styrene degradation: 1, 3
- trehalose biosynthesis I: 1, 1
- Nucleotide Metabolism: 1, 2
- arsenic detoxification (mammals): 1, 1
- superpathway of histidine, purine, and pyrimidine biosynthesis: 1, 1
- Respiration: 1, 3
- sedoheptulose bisphosphate bypass: 1, 1
- superpathway of purine nucleotides de novo biosynthesis II: 1, 1
- pentose phosphate pathway (oxidative branch) I: 1, 2
- Fatty acid activation: 1, 21
- Threonine and Lysine Metabolism: 1, 0
- D-arabinose degradation II: 1, 0
- L-lysine biosynthesis I: 1, 0
- Fatty acid synthesis: 1, 0

Biomass reaction GramNegativeBiomass auto biomass: 35.5403 H2O + 40.1102 ATP + 0.00309647 NAD + 0.00309647 NADP + 0.00309647 CoA + 0.00309647 FAD + 0.00309647 Pyridoxal phosphate + 0.00309647 S-Adenosyl-L-methionine + 0.219088 L-Glutamate + 0.00309647 Heme + 0.00309647 Mn2+ + 0.50987 Glycine + 0.00309647 Zn2+ + 0.427934 L-Alanine + 0.135407 GTP + 0.285438 L-Lysine + 0.200831 L-Aspartate + 0.00309647 GSH + 0.00309647 Sulfate + 0.246697 L-Arginine + 0.0841036 CTP + 0.219088 L-Glutamine + 0.179456 L-Serine + 0.00309647 TPP + 0.00309647 Cu2+ + 0.127801 L-Methionine + 0.0908319 UTP + 0.00309647 Ca2+ + 0.0472019 L-Tryptophan + 0.154519 L-Phenylalanine + 0.120677 L-Tyrosine + 0.0761465 L-Cysteine + 0.00309647 Tetrahydrofolate + 0.00309647 Cl- + 0.375389 L-Leucine + 0.0113409 dATP + 0.00309647 Putrescine + 0.0792636 L-Histidine + 0.184355 L-Proline + 0.200831 L-Asparagine + 0.00309647 Co2+ + 0.352233 L-Valine + 0.211073 L-Threonine + 0.00309647 Calomide + 0.00309647 10-Formyltetrahydrofolate + 0.00309647 K+ + 0.00309647 Riboflavin + 0.0206956 dGTP + 0.00309647 Mg + 0.00309647 Spermidine + 0.241799 L-Isoleucine + 0.00309647 5-Methyltetrahydrofolate + 0.0206956 dCTP + 0.0113409 TTP + 0.00309647 Siroheme + 0.0250106 Bactoprenyl diphosphate + 0.00309647 Fe2+ + 0.00309647 fe3 + 0.00309647 ACP + 0.00309647 2-Demethylmenaquinone 8 + 0.0250106 core oligosaccharide lipid A + 0.00309647 Menaquinone 8 + 0.010648 phosphatidylethanolamine dioctadecanoyl + 0.010648 Phosphatidylglycerol dioctadecanoyl + 0.00309647 Ubiquinone-8 + 0.0250106 Peptidoglycan polymer (n subunits) + 0.010648 Diisoheptadecanoylphosphatidylethanolamine + 0.010648 Dianteisoheptadecanoylphosphatidylethanolamine + 0.010648 Diisoheptadecanoylphosphatidylglycerol + 0.010648 Dianteisoheptadecanoylphosphatidylglycerol + 0.010648 Stearoylcardiolipin (B. subtilis) + 0.010648 Isoheptadecanoylcardiolipin (B. subtilis) + 0.010648 Anteisoheptadecanoylcardiolipin (B. subtilis) + Protein biosynthesis + DNA replication + RNA transcription => 40 ADP + 39.9969 Phosphate + 0.484591 PPi + 40 H+ + 0.00309647 Dimethylbenzimidazole + 0.00309647 Cobinamide + Biomass + 0.00309647 apo-ACP + 0.0250106 Peptidoglycan polymer (n-1 subunits)